Magnetospirillum_magneticum_AMB (FreilichLab/Supplementary_methanogenesis): Reactions with no subsystem (part 3 of 3)
Organism: Paramagnetospirillum magneticum
399 reactions and 154 genes.

reaction | equation | compartment | EC | gene rule | PMID
rxn09203_c0: Phosphatidylserine decarboxylase (n-C18:1) | 2 H+ + phosphatidylserine dioctadec-11-enoyl ⇌ phosphatidylethanolamine dioctadec-11-enoyl + CO2 | cytosol_0 | 4.1.1.65 | fig_6666666_883286_peg_649 | -
rxn12638_c0: methionyl aminopeptidase | gly-pro-L + H2O → L-Proline + Glycine | cytosol_0 | - | fig_6666666_883286_peg_1674 or fig_6666666_883286_peg_3891 or fig_6666666_883286_peg_3892 or fig_6666666_883286_peg_4333 | -
rxn08847_c0: Lysophospholipase L2 (2-acylglycerophosphoglycerol, n-C14:1) | H2O + 2-Acyl-sn-glycero-3-phosphoglycerol tetradec-7-enoyl → tetradecenoate + H+ + Glycerophosphoglycerol | cytosol_0 | 3.1.1.5 | fig_6666666_883286_peg_4445 | -
rxn05448_c0: 10-methyl-trans-undec-2-enoyl-ACP:NAD+ oxidoreductase (A-specific) | NADH + H+ + 10-methyl-trans-undec-2-enoyl-ACP → 10-methyl-undecanoyl-ACP + NAD | cytosol_0 | 1.3.1.0 | fig_6666666_883286_peg_1661 or fig_6666666_883286_peg_4455 | -
rxn07056_c0: rxn07056 | Amide + H2O ⇌ NH3 + Carboxylic acid | cytosol_0 | 3.5.1.1, 3.5.1.12, 3.5.1.19 | fig_6666666_883286_peg_3057 | -
rxn12224_c0: 2-octaprenyl-6-methoxyphenol hydroxylase | 2-Octaprenyl-6-methoxyphenol + O2 → 2-Octaprenyl-6-methoxy-1,4-benzoquinone + H2O | cytosol_0 | - | - | -
rxn08840_c0: Lysophospholipase L2 (2-acylglycerophosphoethanolamine, n-C14:1) | 2-Acyl-sn-glycero-3-phosphoethanolamine tetradec-7-enoyl + H2O → tetradecenoate + H+ + Glycerophosphoethanolamine | cytosol_0 | 3.1.1.5 | fig_6666666_883286_peg_4445 | -
rxn02687_c0: rxn02687 | (R)-Mandelate + NAD ⇌ NADH + H+ + Benzoylformate | cytosol_0 | 1.1.1.379, 1.2.1.- | fig_6666666_883286_peg_632 | -
rxn05814_c0: ATP:nucleoside-phosphate phosphotransferase | Nucleoside phosphate + ATP ⇌ ADP + NDP | cytosol_0 | 2.7.4.4 | fig_6666666_883286_peg_801 | -
rxn03002_c0: S-Methyl-3-phospho-1-thio-D-glycerate phosphohydrolase | S-Methyl-3-phospho-1-thio-D-glycerate + H2O ⇌ S-Methyl-1-thio-D-glycerate + Phosphate | cytosol_0 | 3.1.3.14 | fig_6666666_883286_peg_1352 | -
rxn05734_c0: aldehyde dehydrogenase (glyoxylate, NAD) | H2O + Glyoxalate + NAD ⇌ NADH + 2 H+ + Oxalate | cytosol_0 | - | fig_6666666_883286_peg_2744 or fig_6666666_883286_peg_3809 | -
rxn06728_c0: CMP N acetylneuraminate alpha N acetylneuraminyl 2 3 beta D galactoside alpha 2 8 N acetylneuraminyltransferase | alpha-N-Acetylneuraminyl-2,3-beta-D-galactosyl-R + CMP-N-acetylneuraminate ⇌ CMP + H+ + alpha-N-Acetylneuraminyl-2,8-alpha-N-acetylneuraminyl-2,3-beta-D- galactosyl-R | cytosol_0 | 2.4.99.8 | fig_6666666_883286_peg_3060 | -
rxn09296_c0: hydrogen peroxide reductase (thioredoxin) | H2O2 + trdrd → trdox + 2 H2O | cytosol_0 | 1.11.1.- | fig_6666666_883286_peg_4514 | -
rxn11007: Reaction Added from: gene association: original name:TMDSf added from:Magnetospirillum_SEED_model | dUMP + FMNH2 + 5-10-Methylenetetrahydrofolate ⇌ dTMP + Tetrahydrofolate + FMN | cytosol_0 | 2.1.1.45 | - | -
rxn05252_c0: FACOAL170(ISO) | ATP + CoA + fa11 → AMP + fa11coa + PPi | cytosol_0 | 6.2.1.3 | fig_6666666_883286_peg_3798 or fig_6666666_883286_peg_3803 or fig_6666666_883286_peg_2982 | -
rxn03406_c0: Undecaprenyl-diphospho-N-acetylmuramoyl-(N-acetylglucosamine)- | ATP + Undecaprenyl-diphospho-N-acetylmuramoyl-(N-acetylglucosamine)-L-alanyl-D-glutamyl-L-lysyl-D-alanyl-D-alanine + NH3 → ADP + H+ + Undecaprenyl-diphospho-N-acetylmuramoyl-(N-acetylglucosamine)-L-alanyl-D-glutaminyl-L-lysyl-D-alanyl-D-alanine + Phosphate | cytosol_0 | 6.3.1.2 | fig_6666666_883286_peg_749 | -
rxn02952_c0: NADPH:4-nitroquinoline-N-oxide oxidoreductase | 4-Nitroquinoline 1-oxide + 2 NADPH + 2 H+ ⇌ 2 NADP + 4-Hydroxyaminoquinoline N-oxide + H2O | cytosol_0 | 1.7.1.9 | fig_6666666_883286_peg_3256 | -
rxn02951_c0: NADH:4-nitroquinoline-N-oxide oxidoreductase | 4-Nitroquinoline 1-oxide + 2 NADH + 2 H+ ⇌ 4-Hydroxyaminoquinoline N-oxide + H2O + 2 NAD | cytosol_0 | 1.7.1.9 | fig_6666666_883286_peg_3256 | -
rxn05229_c0: NCAIR synthetase and NCAIR mutase | ATP + AIR + H2CO3 → ADP + 5'-Phosphoribosyl-4-carboxy-5-aminoimidazole + H+ + Phosphate | cytosol_0 | - | - | -
rxn02584_c0: N-Methylhexanamide amidohydrolase | N-Methylhexanamide + H2O ⇌ Hexanoate + Methanamine | cytosol_0 | 3.5.1.39 | fig_6666666_883286_peg_2700 | -
rxn06488_c0: Deoxylimonate A-ring-lactonohydrolase | Deoxylimonate + H2O ⇌ Deoxylimononic acid D-ring-lactone + H+ | cytosol_0 | 3.1.1.46 | fig_6666666_883286_peg_4445 | -
rxn00721_c0: ATP:anthranilate N-adenylyltransferase | ATP + Anthranilate ⇌ H+ + PPi + N-Adenylylanthranilate | cytosol_0 | 2.7.7.55 | fig_6666666_883286_peg_4718 | -
rxn10224_c0: anteisopentadecanoyl-phosphatidate cytidylyltransferase | 1,2-dianteisopentadecanoyl-sn-glycerol 3-phosphate + CTP ⇌ H+ + CDP-1,2-dianteisopentadecanoylglycerol + PPi | cytosol_0 | 2.7.7.41 | fig_6666666_883286_peg_2640 | -
rxn10230_c0: anteisopentadecanoyl-CDPdiacylglycerol-serine O-phosphatidyltransferase | CDP-1,2-dianteisopentadecanoylglycerol + L-Serine → CMP + 2 H+ + Dianteisopentadecanoylphosphatidylserine | cytosol_0 | 2.7.8.8 | fig_6666666_883286_peg_648 | -
rxn10236_c0: anteisopentadecanoyl-phosphatidylserine decarboxylase | 2 H+ + Dianteisopentadecanoylphosphatidylserine ⇌ CO2 + Dianteisopentadecanoylphosphatidylethanolamine | cytosol_0 | 4.1.1.65 | fig_6666666_883286_peg_649 | -
rxn09562_c0: guanylate kinase (GMP:dATP) | H+ + GMP + dATP ⇌ GDP + dADP | cytosol_0 | - | fig_6666666_883286_peg_801 | -
rxn00743_c0: Glycerone phosphate phosphohydrolase (alkaline optimum) | Glycerone-phosphate + H2O → Glycerone + Phosphate | cytosol_0 | 3.1.3.1, 3.1.3.2 | fig_6666666_883286_peg_4278 or fig_6666666_883286_peg_1158 | -
rxn04132_c0: rxn04132 | 5-Hydroxyisourate + H2O → CO2 + (R)-Allantoin | cytosol_0 | - | - | -
rxn05250_c0: FACOAL160(ISO) | fa6 + ATP + CoA → AMP + PPi + fa6coa | cytosol_0 | 6.2.1.3 | fig_6666666_883286_peg_3798 or fig_6666666_883286_peg_3803 or fig_6666666_883286_peg_2982 | -
rxn00731_c0: 2-Aminobenzoate carboxy-lyase | H+ + Anthranilate ⇌ CO2 + Aniline | cytosol_0 | 4.1.1.24 | fig_6666666_883286_peg_3009 | -
rxn01356_c0: 4-Aminobenzoate carboxy-lyase | ABEE + H+ ⇌ CO2 + Aniline | cytosol_0 | 4.1.1.24 | fig_6666666_883286_peg_3009 | -
rxn02260_c0: rxn02260 | ADP + 3-Hydroxypropanoyl-CoA + Phosphate ⇌ ATP + CoA + Hydracrylic acid | cytosol_0 | 3.1.2.4, 6.2.1.- | fig_6666666_883286_peg_2711 or fig_6666666_883286_peg_3797 | -
rxn10052_c0: adenylate kinase (Inorganic triphosphate) | H+ + AMP + Triphosphate ⇌ ADP + PPi | cytosol_0 | - | fig_6666666_883286_peg_3283 | -
rxn06517_c0: S-Alkyl-L-cysteine S-oxide alkyl-sulfenate-lyase | S-Alkyl-L-cysteine S-oxide ⇌ Dehydroalanine + Alkyl sulfenate | cytosol_0 | 4.4.1.4 | fig_6666666_883286_peg_1367 | -
rxn06690_c0: UDPgalactose D galactosyl 1 4 beta D glucosyl R beta 1 3 galactosyltransferase | D-Galactosyl-1,4-beta-D-glucosyl-R + UDP-galactose ⇌ UDP + D-Galactosyl-1,3-beta-D-galactosyl-1,4-beta-D-glucosyl-R | cytosol_0 | 2.4.1.179 | fig_6666666_883286_peg_2631 | -
rxn08306_c0: CDP-diacylglycerol synthetase (n-C12:0) | 1,2-didodecanoyl-sn-glycerol 3-phosphate + CTP ⇌ H+ + PPi + CDP-1,2-didodecanoylglycerol | cytosol_0 | 2.7.7.41 | fig_6666666_883286_peg_2640 | -
rxn09205_c0: Phosphatidylserine syntase (n-C12:0) | CDP-1,2-didodecanoylglycerol + L-Serine → CMP + 2 H+ + phosphatidylserine didodecanoyl | cytosol_0 | 2.7.8.8 | fig_6666666_883286_peg_648 | -
rxn09197_c0: Phosphatidylserine decarboxylase (n-C12:0) | 2 H+ + phosphatidylserine didodecanoyl ⇌ CO2 + phosphatidylethanolamine didodecanoyl | cytosol_0 | 4.1.1.65 | fig_6666666_883286_peg_649 | -
rxn05249_c0: FACOAL150(ISO) | ATP + fa3 + CoA → fa3coa + AMP + PPi | cytosol_0 | 6.2.1.3 | fig_6666666_883286_peg_3798 or fig_6666666_883286_peg_3803 or fig_6666666_883286_peg_2982 | -
rxn05446_c0: 6-methyl-trans-hept-2-enoyl-ACP:NAD+ oxidoreductase (A-specific) | NADH + H+ + 6-methyl-trans-hept-2-enoyl-ACP → 6-methyl-heptanoyl-ACP + NAD | cytosol_0 | 1.3.1.0 | fig_6666666_883286_peg_1661 or fig_6666666_883286_peg_4455 | -
rxn08819_c0: Lysophospholipase L2 (2-acylglycerophosphotidate, n-C14:1) | H2O + 2-tetradec-7-enoyl-sn-glycerol 3-phosphate → tetradecenoate + 2 H+ + Glycerol-3-phosphate | cytosol_0 | 3.1.1.5 | fig_6666666_883286_peg_4445 | -
rxn00905_c0: 2 dehydropantoate formaldehyde lyase 3 methyl 2 oxobutanoate forming | 2-Dehydropantoate ⇌ Formaldehyde + 3-Methyl-2-oxobutanoate | cytosol_0 | 2.1.2.11, 4.1.2.12 | fig_6666666_883286_peg_105 | -
rxn03618_c0: formaldehyde:NAD+ oxidoreductase (mycothiol-formylating) | Formaldehyde + Mycothiol + NAD ⇌ NADH + H+ + S-Formylmycothiol | cytosol_0 | 1.2.1.-, 1.2.1.66 | fig_6666666_883286_peg_632 | -
rxn00877_c0: 2-Methylpropanoyl-CoA CoA-carbonylmutase | Isobutyryl-CoA ⇌ Butyryl-CoA | cytosol_0 | 5.4.99.13 | fig_6666666_883286_peg_1439 or fig_6666666_883286_peg_1438 | -
rxn08308_c0: CDP-diacylglycerol synthetase (n-C14:1) | 1,2-ditetradec-7-enoyl-sn-glycerol 3-phosphate + CTP ⇌ H+ + CDP-1,2-ditetradec-7-enoylglycerol + PPi | cytosol_0 | 2.7.7.41 | fig_6666666_883286_peg_2640 | -
rxn09207_c0: Phosphatidylserine syntase (n-C14:1) | CDP-1,2-ditetradec-7-enoylglycerol + L-Serine → CMP + 2 H+ + phosphatidylserine ditetradec-7-enoyl | cytosol_0 | 2.7.8.8 | fig_6666666_883286_peg_648 | -
rxn09199_c0: Phosphatidylserine decarboxylase (n-C14:1) | 2 H+ + phosphatidylserine ditetradec-7-enoyl ⇌ phosphatidylethanolamine ditetradec-7-enoyl + CO2 | cytosol_0 | 4.1.1.65 | fig_6666666_883286_peg_649 | -
rxn05247_c0: FACOAL140(ISO) | ATP + CoA + fa1 → fa1coa + AMP + PPi | cytosol_0 | 6.2.1.3 | fig_6666666_883286_peg_3798 or fig_6666666_883286_peg_3803 or fig_6666666_883286_peg_2982 | -
rxn10222_c0: isotetradecanoyl-phosphatidate cytidylyltransferase | 1,2-diisotetradecanoyl-sn-glycerol 3-phosphate + CTP ⇌ H+ + CDP-1,2-diisotetradecanoylglycerol + PPi | cytosol_0 | 2.7.7.41 | fig_6666666_883286_peg_2640 | -
rxn10228_c0: isotetradecanoyl-CDPdiacylglycerol-serine O-phosphatidyltransferase | CDP-1,2-diisotetradecanoylglycerol + L-Serine → Diisotetradecanoylphosphatidylserine + CMP + 2 H+ | cytosol_0 | 2.7.8.8 | fig_6666666_883286_peg_648 | -
rxn10234_c0: isotetradecanoyl-phosphatidylserine decarboxylase | Diisotetradecanoylphosphatidylserine + 2 H+ ⇌ Diisotetradecanoylphosphatidylethanolamine + CO2 | cytosol_0 | 4.1.1.65 | fig_6666666_883286_peg_649 | -
rxn10013_c0: acyl-CoA dehydrogenase (dodecanoyl-CoA) | NADH + H+ + (2E)-Dodecenoyl-CoA → Lauroyl-CoA + NAD | cytosol_0 | - | fig_6666666_883286_peg_3813 | -
rxn03891_c0: trans-hexaprenyltranstransferase | Isopentenyldiphosphate + all-trans-Hexaprenyl diphosphate → H+ + all-trans-Heptaprenyl diphosphate + PPi | cytosol_0 | 2.5.1.-, 2.5.1.30 | - | -
rxn12008_c0: rxn12008 | all-trans-Heptaprenyl diphosphate + Isopentenyldiphosphate → H+ + PPi + Farnesylfarnesylgeraniol | cytosol_0 | 2.5.1.- | - | -
rxn03236_c0: 4a-hydroxytetrahydrobiopterin hydro-lyase | 4a-Hydroxytetrahydrobiopterin ⇌ Dihydrobiopterin + H2O | cytosol_0 | 4.2.1.96 | fig_6666666_883286_peg_604 | -
rxn02898_c0: O-Succinylbenzoyl-CoA 1,4-dihydroxy-2-naphthoate-lyase | Succinylbenzoyl-CoA → CoA + 1-4-Dihydroxy-2-naphthoate | cytosol_0 | 4.1.3.36 | fig_6666666_883286_peg_726 | -
rxn10600: Reaction Added from: gene association: original name:precorrin-2 cobaltochelatase added from:Magnetospirillum_SEED_model | Co2+ + Precorrin 2 → Cobalt-precorrin 2 + 5 H+ | cytosol_0 | 4.99.1.3 | - | -
rxn02737_c0: UDPglucosamine 4-epimerase | UDP-glucosamine ⇌ UDP-galactosamine | cytosol_0 | 5.1.3.16 | fig_6666666_883286_peg_42 or fig_6666666_883286_peg_65 or fig_6666666_883286_peg_2291 or fig_6666666_883286_peg_89 or fig_6666666_883286_peg_67 or fig_6666666_883286_peg_1506 or fig_6666666_883286_peg_4006 or fig_6666666_883286_peg_82 or fig_6666666_883286_peg_60 or fig_6666666_883286_peg_4007 or fig_6666666_883286_peg_848 or fig_6666666_883286_peg_127 or fig_6666666_883286_peg_128 or fig_6666666_883286_peg_113 | -
rxn02406_c0: 3-Hydroxy-2-methylpropanoyl-CoA hydrolase | 3-Hydroxyisobutyryl-CoA + H2O ⇌ 3-Hydroxyisobutyrate + H+ + CoA | cytosol_0 | 3.1.2.4 | fig_6666666_883286_peg_2711 or fig_6666666_883286_peg_3797 | -
rxn01480_c0: 3-Hydroxy-2-methylpropanoate:NAD+ oxidoreductase | 3-Hydroxyisobutyrate + NAD ⇌ NADH + H+ + 3-Oxo-2-methylpropanoate | cytosol_0 | 1.1.1.31 | fig_6666666_883286_peg_3801 or fig_6666666_883286_peg_2747 or fig_6666666_883286_peg_3153 or fig_6666666_883286_peg_3796 | -
rxn39000: Reaction Added from: gene association: original name:dihydroorotate dehydrogenase added from:Magnetospirillum_SEED_model | (4-hydroxyphenyl)oxidanyl + S-Dihydroorotate → Quinol + H+ + Orotate | cytosol_0 | 1.3.5.2 | - | -
rxn06240_c0: N-Acyl-D-glucosamine 6-phosphate 2-epimerase | N-Acyl-D-mannosamine 6-phosphate ⇌ N-Acyl-D-glucosamine 6-phosphate | cytosol_0 | 5.1.3.9 | fig_6666666_883286_peg_761 | -
rxn09001: Nitrate reductase (Ubiquinol-8) (periplasm) | H+ + Ubiquinol-8 + Nitrate ⇌ Nitrite + Ubiquinone-8 + H2O | cytosol_0 | 1.7.99.4 | - | -
rxn09000: Reaction Added from: gene association: original name:Nitrate reductase (Ubiquinol-8) added from:Magnetospirillum_SEED_model | H+ + Ubiquinol-8 + Nitrate ⇌ Nitrite + Ubiquinone-8 + H2O | cytosol_0 | 1.7.99.4 | - | -
rxn03046_c0: ATP:guanidinoethyyl-methyl-phosphate phosphotransferase | ATP + Guanidinoethyl methyl phosphate ⇌ ADP + N'-Phosphoguanidinoethyl methyl phosphate + H+ | cytosol_0 | 2.7.3.7 | fig_6666666_883286_peg_2996 | -
rxn09997_c0: 4-amino-5-hydroxymethyl-2-methylpyrimidine synthetase | AIR + H2O ⇌ Phosphate + 0.5 O2 + Toxopyrimidine + Glycolaldehyde | cytosol_0 | - | - | -
rxn08798_c0: Lysophospholipase L1 (2-acylglycerophosphotidate, n-C14:1) (periplasm) | 1-tetradec-7-enoyl-sn-glycerol 3-phosphate + H2O → tetradecenoate + 2 H+ + Glycerol-3-phosphate | cytosol_0 | 3.1.1.5 | fig_6666666_883286_peg_4445 | -
rxn32005: RXN-9674 | Lotaustralin + H2O → beta-D-Glucose + 2-hydroxy-2-methylbutyronitrile | cytosol_0 | 3.2.1.21 | - | -
rxn03848_c0: Biuret amidohydrolase | H+ + H2O + Biuret ⇌ CO2 + NH3 + Urea | cytosol_0 | 3.5.1.84 | fig_6666666_883286_peg_252 | -
rxn30043: Reaction Added from: gene association: original name:ornithine carbamoyltransferase added from:Magnetospirillum_SEED_model | 2,5-Diaminopentanoate + Carbamoylphosphate → H+ + Phosphate + Citrulline | cytosol_0 | 2.1.3.3 | - | -
rxn30044: Reaction Added from: gene association: original name:Ornithine Decarboxylase added from:Magnetospirillum_SEED_model | H+ + 2,5-Diaminopentanoate → CO2 + Putrescine | cytosol_0 | 4.1.1.17 | - | -
rxn13085_c0: Spermidine synthase | S-Adenosyl-L-methionine + Putrescine → Spermidine + CO2 + 5-Methylthioadenosine | cytosol_0 | - | - | -
rxn00125_c0: S-Adenosyl-L-methionine hydrolase | H+ + 5-Methylthioadenosine + L-Homoserine → S-Adenosyl-L-methionine + H2O | cytosol_0 | 3.3.1.2 | - | -
rxn08180_c0: Biotin synthase | Dethiobiotin + S-Adenosyl-L-methionine + S → L-Methionine + BIOT + H+ + 5'-Deoxyadenosine | cytosol_0 | 2.8.1.6 | fig_6666666_883286_peg_2911 | -
rxn06570_c0: S-Adenosyl-L-methionine:calmodulin-L-lysine N6-methyltransferase | Calmodulin L-lysine + S-Adenosyl-L-methionine ⇌ H+ + Calmodulin N6-methyl-L-lysine + S-Adenosyl-homocysteine | cytosol_0 | 2.1.1.60 | fig_6666666_883286_peg_1683 | -
rxn04016_c0: S adenosyl L methionine E prop 1 ene 1 2 3 tricarboxylate 2 O methyltransferase | S-Adenosyl-L-methionine + trans-Aconitate ⇌ (E)-3-(Methoxycarbonyl)pent-2-enedioate + S-Adenosyl-homocysteine | cytosol_0 | 2.1.1.144 | fig_6666666_883286_peg_4587 | -
rxn10094_c0: S-adenosylmethione:2-demethylmenaquinone methyltransferase | 2-Demethylmenaquinone 8 + S-Adenosyl-L-methionine → H+ + Menaquinone 8 + S-Adenosyl-homocysteine | cytosol_0 | - | - | -
rxn08527_c0: fumarate reductase | Menaquinol 8 + Fumarate ⇌ Succinate + Menaquinone 8 | cytosol_0 | 1.3.99.1 | fig_6666666_883286_peg_4172 or fig_6666666_883286_peg_4174 or fig_6666666_883286_peg_4173 or fig_6666666_883286_peg_4175 | -
rxn08528_c0: fumarate reductase | 2-Demethylmenaquinol 8 + Fumarate ⇌ 2-Demethylmenaquinone 8 + Succinate | cytosol_0 | 1.3.99.1 | fig_6666666_883286_peg_4172 or fig_6666666_883286_peg_4174 or fig_6666666_883286_peg_4173 or fig_6666666_883286_peg_4175 | -
rxn08976_c0: quinone reductase | NADH + 2-Demethylmenaquinone 8 + H+ → 2-Demethylmenaquinol 8 + NAD | cytosol_0 | 1.6.5.2, 1.6.5.3 | fig_6666666_883286_peg_204 | -
rxn08793_c0: L-Lactate dehydrogenase (menaquinone) | L-Lactate + Menaquinone 8 → Pyruvate + Menaquinol 8 | cytosol_0 | 1.1.2.3 | fig_6666666_883286_peg_4695 | -
rxn09002: Nitrate reductase (Menaquinol-8) (periplasm) | H+ + Menaquinol 8 + Nitrate → Nitrite + Menaquinone 8 + H2O | cytosol_0 | 1.7.99.4 | - | -
rxn08971_c0: NADH dehydrogenase (menaquinone-8 & 0 protons) | NADH + H+ + Menaquinone 8 → Menaquinol 8 + NAD | cytosol_0 | 1.6.5.3 | fig_6666666_883286_peg_204 | -
rxn29005: TDCEACT1-RXN | KETOBUTFORMLY-INACT-MONOMER + S-Adenosyl-L-methionine + Reduced-flavodoxins + 8 H2O → 24 H+ + KETOBUTFORMLY-MONOMER + 5'-Deoxyadenosine + 5 CO2 + NH3 + Oxidized-flavodoxins + S | cytosol_0 | 1.97.1.4 | - | -
rxn05733_c0: O3 acetyl L serine thiosulfate 2 amino 2 carboxyethyltransferase reducing L cysteine forming | H2S2O3 + O-Acetyl-L-serine + trdrd → L-Cysteine + Acetate + H+ + trdox + Sulfite | cytosol_0 | 2.5.1.47, 2.5.1.49 | fig_6666666_883286_peg_206 | -
rxn02862_c0: O3-Acetyl-L-serine acetate-lyase (adding 3,4-dihydroxypyridin-1-yl) | 3,4-Dihydroxypyridine + O-Acetyl-L-serine ⇌ Acetate + 2 H+ + 3-(3,4-Dihydroxypyridin-1-yl)-L-alanine | cytosol_0 | 2.5.1.52 | fig_6666666_883286_peg_97 or fig_6666666_883286_peg_765 | -
rxn05464_c0: trans-Octodec-2-enoyl-ACP:NAD+ oxidoreductase (A-specific) | NADH + H+ + trans-Octodec-2-enoyl-ACP → Octodecanoyl-ACP + NAD | cytosol_0 | 1.3.1.0 | fig_6666666_883286_peg_1661 or fig_6666666_883286_peg_4455 | -
rxn06870_c0: [Protein]-L-serine epimerase | Protein serine ⇌ [Protein]-D-serine | cytosol_0 | 5.1.1.16 | fig_6666666_883286_peg_3738 or fig_6666666_883286_peg_3793 | -
rxn00622: Reaction Added from: gene association: original name:Glycerophosphodiester glycerophosphohydrolase added from:Magnetospirillum_SEED_model | Glycerophosphodiester + H2O → Alcohol + H+ + Glycerol-3-phosphate | cytosol_0 | 3.1.4.46 | - | -
rxn40063: Reaction Added from: gene association: original name:geranylgeranyl-diphosphate:geranylgeranyl-diphosphate geranylgeranyltransferase (15-cis-phytoene forming) added from:Magnetospirillum_SEED_model | 2 Geranylgeranyl diphosphate → 15-cis-Phytoene + 2 H+ + 2 PPi | cytosol_0 | 2.5.1.32 | - | -
rxn10011_c0: acyl-CoA dehydrogenase (octanoyl-CoA) | NADH + H+ + (2E)-Octenoyl-CoA → Octanoyl-CoA + NAD | cytosol_0 | - | fig_6666666_883286_peg_3813 | -
rxn06194_c0: Protein glutamine amidohydrolase | Protein glutamine + H2O ⇌ Protein glutamate + NH3 | cytosol_0 | 3.5.1.44 | fig_6666666_883286_peg_3057 | -
rxn30035: Reaction Added from: gene association: original name:indole-3-glycerol-phosphate synthase added from:Magnetospirillum_SEED_model | 2 H+ + 1-(2-carboxyphenylamino)-1-deoxyribulose 5-phosphate → C'-(3-Indolyl)-glycerol 3-phosphate + CO2 + H2O | cytosol_0 | 4.1.1.48 | - | -
rxn30067: Reaction Added from: gene association: original name:tryptophan synthase (indoleglycerol phosphate) added from:Magnetospirillum_SEED_model | C'-(3-Indolyl)-glycerol 3-phosphate → Glyceraldehyde3-phosphate + H+ + indol | cytosol_0 | 4.2.1.20 | - | -
rxn30066: Reaction Added from: gene association: original name:tryptophan synthase (indoleglycerol phosphate) added from:Magnetospirillum_SEED_model | C'-(3-Indolyl)-glycerol 3-phosphate + L-Serine → Glyceraldehyde3-phosphate + H+ + L-Tryptophan + H2O | cytosol_0 | 4.2.1.20 | - | -
rxn30036: Reaction Added from: gene association: original name:Lipid A disaccaride synthase added from:Magnetospirillum_SEED_model | UDP-2,3-bis(3-hydroxytetradecanoyl)glucosamine + 2,3-Bis(3-hydroxytetradecanoyl)-beta-D-glucosaminyl 1-phosphate → H+ + UDP + Lipid A disaccharide | cytosol_0 | 2.4.1.182 | - | -
rxn30037: Reaction Added from: gene association: original name:5-methylthioribose-1-phosphate isomerase added from:Magnetospirillum_SEED_model | 5-Methylthio-5-deoxy-D-ribose 1-phosphate → H+ + methylthioribulose-1-phosphate | cytosol_0 | 5.3.1.23 | - | -
rxn10063: Reaction Added from: gene association: original name:penicillin acylase added from:Magnetospirillum_SEED_model | H+ + Penam + H2O → 6-Aminopenicillanate + Formate | cytosol_0 | 3.5.1.11 | - | -
rxn01604_c0: Formate:dihydrofolate ligase (ADP-forming) | Dihydrofolate + ATP + Formate ⇌ ADP + 10-Formyldihydrofolate + Phosphate | cytosol_0 | 6.3.4.17 | fig_6666666_883286_peg_4244 | -
rxn16400: Reaction Added from: gene association: original name:2,3-dihydro-2,3-dihydroxybenzoyl-CoA 3,4-didehydroadipyl-CoA semialdehyde-lyase (formate-forming) added from:Magnetospirillum_SEED_model | 2,3-Dihydro-2,3-dihydroxybenzoyl-CoA + 2 H2O ⇌ H+ + Formate + (3Z)-6-oxohex-3-enoyl-CoA | cytosol_0 | 4.1.2.44 | - | -
rxn10095: Reaction Added from: gene association: original name:4-amino-2-methyl-5-phosphomethylpyrimidine synthetase added from:Magnetospirillum_SEED_model | AIR + H2O → 4 H+ + 4-Amino-5-phosphomethyl-2-methylpyrimidine + 2 Formate | cytosol_0 | - | - | -
rxn05450_c0: 14-methyl-trans-pentadec-2-enoyl-ACP:NAD+ oxidoreductase (A-specific) | NADH + 14-methyl-trans-pentadec-2-enoyl-ACP + H+ → 14-methyl-pentadecanoyl-ACP + NAD | cytosol_0 | 1.3.1.0 | fig_6666666_883286_peg_1661 or fig_6666666_883286_peg_4455 | -
rxn28800: RXN1F-144 | 2 Geranylgeranyl diphosphate → Phytoene + 2 H+ + 2 PPi | cytosol_0 | 2.5.1.32 | - | -
rxn00137_c0: Adenosine 3 5 bisphosphate 3 phosphohydrolase | H2O + Adenosine 3-5-bisphosphate → AMP + Phosphate | cytosol_0 | 3.1.3.7 | fig_6666666_883286_peg_3928 | -
rxn20063: Reaction Added from: gene association: original name:lysophopholipase L2 added from:Magnetospirillum_SEED_model | 2-Acylglycero-Phosphocholines + H2O → H+ + Glycerophosphocholine + Carboxylates | cytosol_0 | 3.1.1.5 | - | -
rxn10054: Reaction Added from: gene association: original name:dCMP deaminase (CMP) added from:Magnetospirillum_SEED_model | CMP + H+ + H2O ⇌ NH3 + UMP | cytosol_0 | 3.5.4.12 | - | -
rxn05735_c0: aldehyde dehydrogenase (aminoacetaldehyde, NAD) | H2O + Aminoacetaldehyde + NAD → NADH + 2 H+ + Glycine | cytosol_0 | - | fig_6666666_883286_peg_2744 or fig_6666666_883286_peg_3809 | -
rxn02391_c0: Lysolecithin 2,3-acylmutase | 3-Lysolecithin ⇌ 2-Lysolecithin | cytosol_0 | 5.4.1.1 | fig_6666666_883286_peg_616 or fig_6666666_883286_peg_3383 | -
rxn05449_c0: 12-methyl-trans-tridec-2-enoyl-ACP:NAD+ oxidoreductase (A-specific) | NADH + H+ + 12-methyl-trans-tridec-2-enoyl-ACP → 12-methyl-tridecanoyl-ACP + NAD | cytosol_0 | 1.3.1.0 | fig_6666666_883286_peg_1661 or fig_6666666_883286_peg_4455 | -
rxn00231_c0: Acetamide amidohydrolase | Acetamide + H2O → Acetate + NH3 | cytosol_0 | 3.5.1.4 | fig_6666666_883286_peg_1679 | -
rxn05251_c0: FACOAL170(anteiso) | fa12 + ATP + CoA → AMP + PPi + fa12coa | cytosol_0 | 6.2.1.3 | fig_6666666_883286_peg_3798 or fig_6666666_883286_peg_3803 or fig_6666666_883286_peg_2982 | -
rxn02334_c0: 3',5'-Cyclic-nucleotide 5'-nucleotidohydrolase | 3',5'-Cyclic nucleotide + H2O ⇌ Nucleoside 5'-phosphate + H+ | cytosol_0 | 3.1.4.17 | fig_6666666_883286_peg_2651 | -
rxn03378_c0: Se-Adenosylselenohomocysteine hydrolase | Se-Adenosylselenohomocysteine + H2O ⇌ Selenohomocysteine + Adenosine | cytosol_0 | 3.3.1.1 | fig_6666666_883286_peg_1457 | -
rxn03380_c0: L-Serine hydro-lyase (adding homocysteine) | L-Serine + Selenohomocysteine ⇌ H2O + Selenocystathionine | cytosol_0 | 4.2.1.22 | fig_6666666_883286_peg_1374 or fig_6666666_883286_peg_1948 or fig_6666666_883286_peg_1117 | -
rxn10225_c0: isohexadecanoyl-phosphatidate cytidylyltransferase | 1,2-diisohexadecanoyl-sn-glycerol 3-phosphate + CTP ⇌ H+ + PPi + CDP-1,2-diisohexadecanoylglycerol | cytosol_0 | 2.7.7.41 | fig_6666666_883286_peg_2640 | -
rxn10231_c0: isohexadecanoyl-CDPdiacylglycerol-serine O-phosphatidyltransferase | L-Serine + CDP-1,2-diisohexadecanoylglycerol → CMP + 2 H+ + Diisohexadecanoylphosphatidylserine | cytosol_0 | 2.7.8.8 | fig_6666666_883286_peg_648 | -
rxn10237_c0: isohexadecanoyl-phosphatidylserine decarboxylase | 2 H+ + Diisohexadecanoylphosphatidylserine ⇌ Diisohexadecanoylphosphatidylethanolamine + CO2 | cytosol_0 | 4.1.1.65 | fig_6666666_883286_peg_649 | -
rxn05445_c0: 4-methyl-trans-pent-2-enoyl-ACP:NAD+ oxidoreductase (A-specific) | NADH + H+ + 4-methyl-trans-pent-2-enoyl-ACP → 4-methyl-pentanoyl-ACP + NAD | cytosol_0 | 1.3.1.0 | fig_6666666_883286_peg_1661 or fig_6666666_883286_peg_4455 | -
rxn08792_c0: lactate oxidation | L-Lactate + Ubiquinone-8 → Pyruvate + Ubiquinol-8 | cytosol_0 | 1.1.2.3 | fig_6666666_883286_peg_4695 | -
rxn05447_c0: 8-methyl-trans-non-2-enoyl-ACP:NAD+ oxidoreductase (A-specific) | NADH + H+ + 8-methyl-trans-non-2-enoyl-ACP → 8-methyl-nonanoyl-ACP + NAD | cytosol_0 | 1.3.1.0 | fig_6666666_883286_peg_1661 or fig_6666666_883286_peg_4455 | -
rxn05293_c0: 2C methyl D erythritol 2 4 cyclodiphosphate dehydratase | 2-C-methyl-D-erythritol2-4-cyclodiphosphate + NADH + H+ → 1-Hydroxy-2-methyl-2-butenyl 4-diphosphate + H2O + NAD | cytosol_0 | - | - | -
rxn06750_c0: rxn06750 | CMP-N-acetylneuraminate + GM2 ⇌ CMP + H+ + GD2 | cytosol_0 | 2.4.99.8 | fig_6666666_883286_peg_3060 | -
rxn00973_c0: citrate hydroxymutase | Citrate ⇌ Isocitrate | cytosol_0 | 4.2.1.3 | fig_6666666_883286_peg_3866 and fig_6666666_883286_peg_4638 | -
rxn05248_c0: FACOAL150(anteiso) | fa4 + ATP + CoA → AMP + fa4coa + PPi | cytosol_0 | 6.2.1.3 | fig_6666666_883286_peg_3798 or fig_6666666_883286_peg_3803 or fig_6666666_883286_peg_2982 | -
rxn12225_c0: 2-octaprenylphenol hydroxylase | O2 + 2 2-Octaprenylphenol → 2 2-Octaprenyl-6-hydroxyphenol | cytosol_0 | - | - | -
rxn04133_c0: rxn04133 | 5-Hydroxyisourate + H2O → CO2 + Allantoin | cytosol_0 | - | - | -
rxn08808_c0: Lysophospholipase L1 (2-acylglycerophosphoethanolamine, n-C18:0) (periplasm) | 102 H+ + 17 CO2 + L-2-Lysophosphatidylethanolamine → Glycerophosphoethanolamine + 33 H2O + ocdca | cytosol_0 | 3.1.1.5 | fig_6666666_883286_peg_4445 | -
rxn05740_c0: 1 4 alpha glucan branching enzyme | 24 H+ + 6 CO2 + Phosphate + Glycogen ⇌ 7 H2O + glycogen(n-1) + Glucose-1-phosphate | cytosol_0 | - | fig_6666666_883286_peg_3229 | -
rxn08615_c0: glycogen synthase (ADPGlc) | ADPglucose + 7 H2O + glycogen(n-1) ⇌ ADP + 24 H+ + 6 CO2 + Glycogen | cytosol_0 | 2.4.1.21 | fig_6666666_883286_peg_2235 | -
rxn02270_c0: Branched chain acyl CoA dehydrogenase | Tiglyl-CoA + FADH2 → FAD + 2-Methylbutyryl-CoA | cytosol_0 | 1.3.99.12 | fig_6666666_883286_peg_3800 | -
rxn02268_c0: (S)-2-methylbutanoyl-CoA:oxygen 2,3-oxidoreductase | 2 2-Methylbutyryl-CoA + O2 → 2 Tiglyl-CoA + 2 H2O | cytosol_0 | 1.3.99.2 | fig_6666666_883286_peg_3813 | -
rxn06672_c0: biotin-carboxyl-carrier-protein:carbon-dioxide ligase (ADP-forming) | ATP + Holo-[carboxylase] + H2CO3 ⇌ Carboxybiotin-carboxyl-carrier protein + ADP + H+ + Phosphate | cytosol_0 | 6.3.4.14 | fig_6666666_883286_peg_2863 and fig_6666666_883286_peg_4471 and fig_6666666_883286_peg_2862 | -
rxn06673_c0: Acetyl-CoA:carbon-dioxide ligase (ADP-forming) | Carboxybiotin-carboxyl-carrier protein + Acetyl-CoA → Holo-[carboxylase] + Malonyl-CoA | cytosol_0 | 6.4.1.2 | fig_6666666_883286_peg_4435 and fig_6666666_883286_peg_4236 | -
rxn10030_c0: b-ketoacyl synthetase (n-C18:1) | 15 NADPH + 22 H+ + Acetyl-CoA + 8 Malonyl-CoA → 15 NADP + 9 CoA + 8 CO2 + 7 H2O + octadecenoate | cytosol_0 | - | - | -
rxn00730_c0: Malonyl-CoA:anthranilate N-malonyltransferase | Anthranilate + Malonyl-CoA ⇌ N-Malonylanthranilate + CoA | cytosol_0 | 2.3.1.113 | fig_6666666_883286_peg_4094 | -
rxn00950_c0: Cystathionine L-homocysteine-lyase (deaminating) | Cystathionine + H2O → Homocysteine + Pyruvate + NH3 | cytosol_0 | 4.4.1.8 | fig_6666666_883286_peg_1367 | -
rxn00953_c0: L-Serine hydro-lyase (adding homocysteine) | Homocysteine + L-Serine ⇌ Cystathionine + H2O | cytosol_0 | 4.2.1.22 | fig_6666666_883286_peg_1374 or fig_6666666_883286_peg_1948 or fig_6666666_883286_peg_1117 | -
rxn08521_c0: reduced riboflavin NAD plus oxidoreductase | Riboflavin + NADH + 2 H+ ⇌ Reduced riboflavin + NAD | cytosol_0 | 1.5.1.30, 1.5.1.41 | fig_6666666_883286_peg_4611 | -
rxn30056: Reaction Added from: gene association: original name:riboflavin synthase added from:Magnetospirillum_SEED_model | 3-4-dihydroxy-2-butanone4-phosphate + 4-(1-D-Ribitylamino)-5-aminouracil → H+ + Phosphate + 6-7-Dimethyl-8--1-D-ribityllumazine + 2 H2O | cytosol_0 | 2.5.1.9 | - | -
rxn30057: Reaction Added from: gene association: original name:riboflavin synthase added from:Magnetospirillum_SEED_model | H+ + 2 6-7-Dimethyl-8--1-D-ribityllumazine → Riboflavin + 4-(1-D-Ribitylamino)-5-aminouracil | cytosol_0 | 2.5.1.9 | - | -
rxn00058_c0: Ferrocytochrome-c:oxygen oxidoreductase | 4 H+ + O2 + 4 Cytochrome c2+ ⇌ 4 Cytochrome c3+ + 2 H2O | cytosol_0 | 1.7.2.1, 1.9.3.1 | fig_6666666_883286_peg_2302 or fig_6666666_883286_peg_2299 or fig_6666666_883286_peg_2301 | -
rxn10044: Reaction Added from: gene association: original name:cytochrome-c reductase (menaquinol 7: 3 protons) added from:Magnetospirillum_SEED_model | 140 H+ + 25 CO2 + mql7 + 2 Cytochrome c3+ → 50 H2O + 2 Cytochrome c2+ + Menaquinone 7 | cytosol_0 | 1.10.2.2 | - | -
rxn00014: Reaction Added from: gene association: original name:ferrocytochrome-c:hydrogen-peroxide oxidoreductase added from:Magnetospirillum_SEED_model | 2 H+ + H2O2 + 2 Cytochrome c2+ → 2 Cytochrome c3+ + 2 H2O | cytosol_0 | 1.11.1.5 | - | -